One subsystem of output_orthofinder_from_ec042 (PaulineGHG/aucomana), a genome-scale metabolic model of an organism or community that the file does not name: 5 reactions and 6 genes.

reaction | equation | compartment | EC | gene rule | PMID
transketolase 2 | D-sedoheptulose 7-phosphate + D-glyceraldehyde 3-phosphate ⇌ D-ribose 5-phosphate + D-xylulose 5-phosphate | cytosol | - | (ECIAI1_2513) or (ECIAI1_3060) | -
ribose 5-phosphate isomerase A | D-ribose 5-phosphate ⇌ D-ribulose 5-phosphate | cytosol | - | ECIAI1_3034 | -
ribulose-phosphate 3-epimerase | D-ribulose 5-phosphate ⇌ D-xylulose 5-phosphate | cytosol | - | ECIAI1_3524 | -
transketolase 2 | D-erythrose 4-phosphate + D-xylulose 5-phosphate ⇌ β-D-fructofuranose 6-phosphate + D-glyceraldehyde 3-phosphate | cytosol | - | (ECIAI1_2513) or (ECIAI1_3060) | -
transaldolase A | D-sedoheptulose 7-phosphate + D-glyceraldehyde 3-phosphate ⇌ β-D-fructofuranose 6-phosphate + D-erythrose 4-phosphate | cytosol | - | (ECIAI1_2512) or (ECIAI1_0009) | -

Genes: ECIAI1_2513, ECIAI1_3060, ECIAI1_3034, ECIAI1_3524, ECIAI1_2512, ECIAI1_0009

Subsystem: pentose phosphate pathway (non-oxidative branch)